Path2Models BMID000000142475: Isoquinoline alkaloid biosynthesis
Organism: Lactobacillus casei (strain BD-II)
2 reactions and 2 genes.
The model assigns no subsystems; reactions are grouped by the KEGG pathway of their KEGG reaction, so a group may be only a fragment of its pathway. Arrows are two-way because the pipeline did not curate directions.

1. L-tyrosine:2-oxoglutarate aminotransferase, EC 2.6.1.1, 2.6.1.5, 2.6.1.57, 2.6.1.9
   2-oxoglutarate + L-tyrosine zwitterion <-> 3-(4-hydroxyphenyl)pyruvate + L-glutamate  (intracellular)
   Genes: LCBD_1629 or LCBD_1639

2. L-Tyrosine:oxygen oxidoreductase (deaminating), EC 1.4.3.2
   H(+) + H2O + dioxygen + L-tyrosine zwitterion <-> H(+) + NH4(+) + 3-(4-hydroxyphenyl)pyruvate + hydrogen peroxide  (intracellular)
   Genes: LCBD_1629 or LCBD_1639